One subsystem of EMBL GEMs Anaeroglobus geminatus F0357, a genome-scale metabolic model of Anaeroglobus geminatus F0357: 5 reactions and 2 genes.
The model file names no subsystems; reactions are grouped by the subsystem or pathway that their identifiers have in BiGG, VMH, KEGG or MetaCyc, so a group may be only a fragment of its pathway.

reaction | equation | compartment | EC | gene rule | PMID
Quinon:iron(III) oxidoreductase | 2 Fe3+ [extracellular space] + Ubiquinol [cytosol] => 2 Fe2+ [extracellular space] + 2 H+ [extracellular space] + Ubiquinone [cytosol] | several | - | - | -
NADH dehydrogenase | 3 H+ [cytosol] + NADH [cytosol] + Ubiquinone [cytosol] => NAD+ [cytosol] + 2 H+ [extracellular space] + Ubiquinol [cytosol] | several | - | WP_040347162.1 | -
Succinate dehydrogenase cytochrome b | FADH2 + Ubiquinone => FAD + Ubiquinol | cytosol | - | WP_006788990.1 | -
Ferredoxin NADPH linked hydrogenase | 2 H2 + NADP+ + Ferredoxin (oxidized form 4:2) <=> 3 H+ + NADPH + Ferredoxin (reduced form 4:2) | cytosol | - | - | -
NAD:FAD oxidoreductase | FADH2 + 2 NAD+ + Ferredoxin (reduced form 4:2) <=> FAD + 2 NADH + Ferredoxin (oxidized form 4:2) | cytosol | - | - | -

Genes: WP_040347162.1, WP_006788990.1

Subsystem: Energy Metabolism